Sterol Biosynthesis in an organism or community that the file does not name
Subsystem of SRR9222310.asm1 (Gibbons-Lab/2021_microbiome_course_data), a genome-scale metabolic model of an organism or community that the file does not name. It holds 7 reactions and 4 genes.
The model file names no subsystems; reactions are grouped by the subsystem or pathway that their identifiers have in BiGG, VMH, KEGG or MetaCyc, so a group may be only a fragment of its pathway.

- Coenzyme A + R Mevalonate + 2 Nicotinamide adenine dinucleotide phosphate <-> 2 H+ + Hydroxymethylglutaryl CoA + 2 Nicotinamide adenine dinucleotide phosphate - reduced in the cytosol. Hydroxymethylglutaryl CoA reductase (EC 1.1.1.34), encoded by k141_68_194. MetaNetX MNXR100659.
- ATP + R Mevalonate -> R 5 Phosphomevalonate + ADP + H+ in the cytosol. Mevalonate kinase  atp (EC 2.7.1.36), encoded by k141_68_173. Rhea 17065, 17066; KEGG R02245; MetaNetX MNXR101495.
- R 5 Phosphomevalonate + ATP -> R 5 Diphosphomevalonate + ADP in the cytosol. Phosphomevalonate kinase (EC 2.7.4.2), encoded by k141_68_175. Rhea 16341, 16342; KEGG R03245; MetaNetX MNXR103043.
- R 5 Diphosphomevalonate + ATP -> ADP + CO2 + Isopentenyl diphosphate + Phosphate in the cytosol. Diphosphomevalonate decarboxylase (EC 4.1.1.33), encoded by k141_68_174. Rhea 23732, 23733; KEGG R01121; MetaNetX MNXR97776.
- CTP + R Mevalonate -> R 5 Phosphomevalonate + CDP + H+ in the cytosol. Mevalonate kinase  ctp (EC 2.7.1.36), encoded by k141_68_173. MetaNetX MNXR101496.
- GTP + R Mevalonate -> R 5 Phosphomevalonate + GDP + H+ in the cytosol. Mevalonate kinase  gtp (EC 2.7.1.36), encoded by k141_68_173. MetaNetX MNXR101497.
- R Mevalonate + UTP -> R 5 Phosphomevalonate + H+ + UDP in the cytosol. Mevalonate kinase  utp (EC 2.7.1.36), encoded by k141_68_173. MetaNetX MNXR101498.